One subsystem of R_gnavus (DriesClose/Validation-PaRMMoSaHN), a genome-scale metabolic model of an organism or community that the file does not name: 4 reactions and 2 genes.

1. D-fructose-1,6-bisphosphate D-glyceraldehyde-3-phosphate-lyase (glycerone-phosphate-forming), EC 4.1.2.13, 4.1.2.7
   D-fructose-1,6-bisphosphate ⇌ Glycerone-phosphate + Glyceraldehyde3-phosphate  (cytosol)
   Genes: BPNJPA_01230 or BPNJPA_12325

2. Sedoheptulose 1,7-bisphosphate D-glyceraldehyde-3-phosphate-lyase, EC 4.1.2.13, 4.1.2.7
   Sedoheptulose 1,7-bisphosphate ⇌ Glycerone-phosphate + D-Erythrose4-phosphate  (cytosol)
   Genes: BPNJPA_01230 or BPNJPA_12325

3. D-Fructose 1-phosphate D-glyceraldehyde-3-phosphate-lyase, EC 4.1.2.13, 4.1.2.7
   D-fructose-1-phosphate ⇌ Glycerone-phosphate + D-Glyceraldehyde  (cytosol)
   Genes: BPNJPA_01230 or BPNJPA_12325

4. beta-D-fructose-1,6-bisphosphate D-glyceraldehyde-3-phosphate-lyase (glycerone-phosphate-forming), EC 4.1.2.13, 4.1.2.7
   1,6-di-O-phosphonato-beta-D-fructofuranose ⇌ Glycerone-phosphate + Glyceraldehyde3-phosphate  (cytosol)
   Genes: BPNJPA_01230 or BPNJPA_12325

Subsystem: sedoheptulose bisphosphate bypass